One subsystem of Bifidobacterium longum infantis ATCC 15697 (SysBioengLab/iLR578), a genome-scale metabolic model of Bifidobacterium longum subsp. infantis: 7 reactions and 8 genes.

- H2O + Lactose => D-Galactose + D-glucose in the cytosol. b-galactosidase (EC 3.2.1.23), encoded by Blon_2016 or Blon_2334.
- ATP + D-Galactose => ADP + (2R,3R,4S,5R,6R)-3,4,5-trihydroxy-6-(hydroxymethyl)oxan-2-yl phosphate + H+ in the cytosol. Galactokinase (EC 2.7.1.6), encoded by Blon_2062.
- (2R,3R,4S,5R,6R)-3,4,5-trihydroxy-6-(hydroxymethyl)oxan-2-yl phosphate + H+ + UTP <=> Diphosphate + UDP-D-galactose(2-) in the cytosol. Galactose-1-Phosphate Uridylyltransferase (EC 2.7.7.10, 2.7.7.64), encoded by Blon_2063.
- UDPglucose <=> UDP-D-galactose(2-) in the cytosol. UDPglucose 4-Epimerase (EC 5.1.3.2), encoded by Blon_2171 or Blon_0538 or Blon_0626.
- (2R,3R,4S,5R,6R)-3,4,5-trihydroxy-6-(hydroxymethyl)oxan-2-yl phosphate + UDPglucose <=> D-Glucose 1-phosphate + UDP-D-galactose(2-) in the cytosol. UDPglucose-Hexose-1-Phosphate Uridylyltransferase (EC 2.7.7.12), no gene assigned.
- D-Glucose 1-phosphate + H+ + UTP <=> Diphosphate + UDPglucose in the cytosol. UTP-Glucose-1-Phosphate Uridylyltransferase (EC 2.7.7.9), encoded by Blon_1169.
- D-Tagatose 1,6-biphosphate <=> Dihydroxyacetone phosphate + Glyceraldehyde 3-phosphate in the cytosol. Tagatose-bisphosphate aldolase (EC 4.1.2.40), no gene assigned.

Genes: Blon_2062, Blon_2063, Blon_1169, Blon_2016, Blon_2334, Blon_2171, Blon_0538, Blon_0626

Subsystem: Galactose metabolism